Transport in Saccharomyces cerevisiae S288C (part 13 of 40)
Subsystem of modelSCE_PH20 (edkerk/pcSecYeastSpecies), a genome-scale metabolic model of Saccharomyces cerevisiae S288C. It holds 9745 reactions and 290 genes.
The model file names no subsystems; reactions are grouped by the subsystem or pathway that their identifiers have in BiGG, VMH, KEGG or MetaCyc, so a group may be only a fragment of its pathway.

3197. r_4301_fwd_complex_formation
   YMR110C_folding [mitochondrion] => r_4301_fwd_complex [cytoplasm]

3198. r_4301_rvs_complex_formation
   YMR110C_folding [mitochondrion] => r_4301_rvs_complex [cytoplasm]

3199. r_4302_fwd_complex_formation
   YMR110C_folding [mitochondrion] => r_4302_fwd_complex [cytoplasm]

3200. r_4302_rvs_complex_formation
   YMR110C_folding [mitochondrion] => r_4302_rvs_complex [cytoplasm]

3201. r_4303_fwd_complex_formation
   YMR110C_folding [mitochondrion] => r_4303_fwd_complex [cytoplasm]

3202. r_4303_rvs_complex_formation
   YMR110C_folding [mitochondrion] => r_4303_rvs_complex [cytoplasm]

3203. r_4304_fwd_complex_formation
   YMR110C_folding [mitochondrion] => r_4304_fwd_complex [cytoplasm]

3204. r_4304_rvs_complex_formation
   YMR110C_folding [mitochondrion] => r_4304_rvs_complex [cytoplasm]

3205. r_4305_fwd_complex_formation
   YMR110C_folding [mitochondrion] => r_4305_fwd_complex [cytoplasm]

3206. r_4305_rvs_complex_formation
   YMR110C_folding [mitochondrion] => r_4305_rvs_complex [cytoplasm]

3207. r_4306_fwd_complex_formation
   YMR110C_folding [mitochondrion] => r_4306_fwd_complex [cytoplasm]

3208. r_4306_rvs_complex_formation
   YMR110C_folding [mitochondrion] => r_4306_rvs_complex [cytoplasm]

3209. r_4307_fwd_complex_formation
   YMR110C_folding [mitochondrion] => r_4307_fwd_complex [cytoplasm]

3210. r_4307_rvs_complex_formation
   YMR110C_folding [mitochondrion] => r_4307_rvs_complex [cytoplasm]

3211. r_4323_fwd_complex_formation
   YOR196C_folding [mitochondrion] => r_4323_fwd_complex [cytoplasm]

3212. r_4323_rvs_complex_formation
   YOR196C_folding [mitochondrion] => r_4323_rvs_complex [cytoplasm]

3213. r_4324_fwd_complex_formation
   YOR196C_folding [mitochondrion] => r_4324_fwd_complex [cytoplasm]

3214. r_4324_rvs_complex_formation
   YOR196C_folding [mitochondrion] => r_4324_rvs_complex [cytoplasm]

3215. r_4325_1_complex_formation
   24 YOR226C_folding [mitochondrion] => r_4325_1_complex [cytoplasm]

3216. r_4325_2_complex_formation
   24 YPL135W_folding [mitochondrion] => r_4325_2_complex [cytoplasm]

3217. r_4326_2_fwd_complex_formation
   YOR285W_folding [mitochondrion] => r_4326_2_fwd_complex [cytoplasm]

3218. r_4326_2_rvs_complex_formation
   YOR285W_folding [mitochondrion] => r_4326_2_rvs_complex [cytoplasm]

3219. r_4326_3_fwd_complex_formation
   YOR286W_folding [mitochondrion] => r_4326_3_fwd_complex [cytoplasm]

3220. r_4326_3_rvs_complex_formation
   YOR286W_folding [mitochondrion] => r_4326_3_rvs_complex [cytoplasm]

3221. r_4327_1_fwd_complex_formation
   YOR334W_folding [mitochondrion] => r_4327_1_fwd_complex [cytoplasm]

3222. r_4327_1_rvs_complex_formation
   YOR334W_folding [mitochondrion] => r_4327_1_rvs_complex [cytoplasm]

3223. r_4334_complex_formation
   YDR270W_folding [Golgi] => r_4334_complex [cytoplasm]

3224. r_4337_fwd_complex_formation
   2 YMR301C_folding [mitochondrion] => r_4337_fwd_complex [cytoplasm]

3225. r_4337_rvs_complex_formation
   2 YMR301C_folding [mitochondrion] => r_4337_rvs_complex [cytoplasm]

3226. r_4339_fwd_complex_formation
   YEL004W_folding [endoplasmic reticulum] => r_4339_fwd_complex [cytoplasm]

3227. r_4339_rvs_complex_formation
   YEL004W_folding [endoplasmic reticulum] => r_4339_rvs_complex [cytoplasm]

3228. r_4484_3_fwd_complex_formation
   YML082W_folding [nucleus] => r_4484_3_fwd_complex [cytoplasm]

3229. r_4484_3_rvs_complex_formation
   YML082W_folding [nucleus] => r_4484_3_rvs_complex [cytoplasm]

3230. r_4669_1_complex_formation
   YMR101C_folding [lipid particle] => r_4669_1_complex [cytoplasm]

3231. r_4698_complex_formation
   2 YCL043C_folding [endoplasmic reticulum] => r_4698_complex [cytoplasm]

3232. r_4712_complex_formation
   YMR313C_folding [lipid particle] => r_4712_complex [cytoplasm]

3233. Importing Q0045 into m
   Q0045_peptide [cytoplasm] => Q0045_peptide [mitochondrion]

3234. export Q0045 subunit from m
   Q0045_subunit [mitochondrion] => Q0045_subunit [cytoplasm]

3235. Importing Q0080 into m
   Q0080_peptide [cytoplasm] => Q0080_peptide [mitochondrion]

3236. export Q0080 subunit from m
   Q0080_subunit [mitochondrion] => Q0080_subunit [cytoplasm]

3237. Importing Q0085 into m
   Q0085_peptide [cytoplasm] => Q0085_peptide [mitochondrion]

3238. export Q0085 subunit from m
   Q0085_subunit [mitochondrion] => Q0085_subunit [cytoplasm]

3239. Importing Q0105 into m
   Q0105_peptide [cytoplasm] => Q0105_peptide [mitochondrion]

3240. export Q0105 subunit from m
   Q0105_subunit [mitochondrion] => Q0105_subunit [cytoplasm]

3241. Importing Q0130 into m
   Q0130_peptide [cytoplasm] => Q0130_peptide [mitochondrion]

3242. export Q0130 subunit from m
   Q0130_subunit [mitochondrion] => Q0130_subunit [cytoplasm]

3243. Importing Q0250 into m
   Q0250_peptide [cytoplasm] => Q0250_peptide [mitochondrion]

3244. export Q0250 subunit from m
   Q0250_subunit [mitochondrion] => Q0250_subunit [cytoplasm]

3245. Importing Q0275 into m
   Q0275_peptide [cytoplasm] => Q0275_peptide [mitochondrion]

3246. export Q0275 subunit from m
   Q0275_subunit [mitochondrion] => Q0275_subunit [cytoplasm]

3247. YAL022C_Post_translation_PSTA_sec_BIP_NEFS_complex
   13 H2O [cytoplasm] + 13 ATP [cytoplasm] + YAL022C_translocate_3 [cytoplasm] => 13 H+ [cytoplasm] + 13 phosphate [cytoplasm] + 13 ADP [cytoplasm] + YAL022C [endoplasmic reticulum]

3248. YAL022C_Survaliancecplx formation of misfoled protein_Yos9p_Hrd1p_Hrd3p
   8 Ubiquitin_for_Transfer [cytoplasm] + YAL022C_misf_G5 [endoplasmic reticulum] => 8 Ubiquitin [cytoplasm] + YAL022C_misf_G6 [cytoplasm]

3249. YAL022C_COPII_common_ERGLA_Sec12p_Sar1p_Sec23p_Sec24p_Erv29p COPII formation
   YAL022C_COP_coated [endoplasmic reticulum] => YAL022C_COP_coated [cytoplasm]

3250. YAL022C_COPII_common_ERGLA_Ypt1p_Uso1p_bug1p_Bet3p_Bet5p_Trs20p_Trs23p_Trs31p_Trs33p COPII fusion
   H2O [cytoplasm] + GTP [cytoplasm] + YAL022C_COP_coated [cytoplasm] => H+ [cytoplasm] + phosphate [cytoplasm] + GDP [cytoplasm] + YAL022C [Golgi]

3251. YAL022C mature CPYI Gga1p Gga2p Arf1p Apl4p Apl2p Apm1p Aps1p Chc1p Clc1p Pep12p Vps45p Vps5p Swa2p
   4 H2O [cytoplasm] + 4 GTP [cytoplasm] + YAL022C_mature [Golgi] => 4 H+ [cytoplasm] + 4 phosphate [cytoplasm] + 4 GDP [cytoplasm] + YAL022C_mature_CPY_G1 [vacuole]

3252. YAL022C mature CPYII Vps4p Vps27p Apl6p Aps3p Apm3p Apl5p Vam3p
   H2O [cytoplasm] + ATP [cytoplasm] + YAL022C_mature_CPY_G1 [vacuole] => H+ [cytoplasm] + phosphate [cytoplasm] + ADP [cytoplasm] + YAL022C_folding [vacuole]

3253. r_1109_complex_formation
   YAL022C_folding [vacuole] => r_1109_complex [cytoplasm]

3254. r_1132_complex_formation
   YAL022C_folding [vacuole] => r_1132_complex [cytoplasm]

3255. YAL023C_Post_translation_PSTA_sec_BIP_NEFS_complex
   19 H2O [cytoplasm] + 19 ATP [cytoplasm] + YAL023C_translocate_3 [cytoplasm] => 19 H+ [cytoplasm] + 19 phosphate [cytoplasm] + 19 ADP [cytoplasm] + YAL023C [endoplasmic reticulum]

3256. YAL023C M9 ERADM sec Sbh1p Sss1p Ssh1p Cdc48p Ubx2p Ufd1p Npl4p complex
   8 Ubiquitin_for_Transfer [cytoplasm] + YAL023C_M9_misf_G5 [endoplasmic reticulum] => 8 Ubiquitin [cytoplasm] + YAL023C_M9_misf_G6 [cytoplasm]

3257. YAL023C M9 ERAD sec Dsk2p Rad23p Png1p Uba1p complex
   YAL023C_M9_misf_G6 [cytoplasm] => 6 N-acetyl-alpha-D-glucosamine 1-phosphate [cytoplasm] + 21 D-mannose [endoplasmic reticulum] + YAL023C_misfolding [cytoplasm]

3258. YAL023C_M8_COPII_common_ERGLA_Sec12p_Sar1p_Sec23p_Sec24p_Erv29p COPII formation
   YAL023C_M8_COP_coated [endoplasmic reticulum] => YAL023C_M8_COP_coated [cytoplasm]

3259. YAL023C_M8_COPII_common_ERGLA_Ypt1p_Uso1p_bug1p_Bet3p_Bet5p_Trs20p_Trs23p_Trs31p_Trs33p COPII fusion
   H2O [cytoplasm] + GTP [cytoplasm] + YAL023C_M8_COP_coated [cytoplasm] => H+ [cytoplasm] + phosphate [cytoplasm] + GDP [cytoplasm] + YAL023C_M8 [Golgi]

3260. YAL023C M8 GNG G4 mature GLER COPI formation Arf1p Gea1p Gea2p Rer1p Erd2p Cop1p Sec26p Sec27p Sec21p Ret2p Sec28p Ret3p
   2 H2O [cytoplasm] + 2 GTP [cytoplasm] + YAL023C_M8_GNG_G4_mature [Golgi] => 2 H+ [cytoplasm] + 2 phosphate [cytoplasm] + 2 GDP [cytoplasm] + YAL023C_M8_GNG_G4_mature_COPI_G1 [cytoplasm]

3261. YAL023C M8 GNG G4 mature GLER COPI uncoating and fission Rer1p Ret2p Cop1p Sec27p Sec21p Bet1p
   YAL023C_M8_GNG_G4_mature_COPI_G1 [cytoplasm] => YAL023C_mature [endoplasmic reticulum]

3262. YAL023C_M8_GNG_G4_mature_GLER3_final demand
   YAL023C_mature [endoplasmic reticulum] => YAL023C_folding [endoplasmic reticulum membrane]

3263. r_0362_1_complex_formation
   YAL023C_folding [endoplasmic reticulum membrane] + YDL095W_folding [endoplasmic reticulum membrane] => r_0362_1_complex [cytoplasm]

3264. YAL026C_Post_translation_PSTA_sec_BIP_NEFS_complex
   34 H2O [cytoplasm] + 34 ATP [cytoplasm] + YAL026C_translocate_3 [cytoplasm] => 34 H+ [cytoplasm] + 34 phosphate [cytoplasm] + 34 ADP [cytoplasm] + YAL026C [endoplasmic reticulum]

3265. YAL026C_Survaliancecplx formation of misfoled protein_Yos9p_Hrd1p_Hrd3p
   8 Ubiquitin_for_Transfer [cytoplasm] + YAL026C_misf_G5 [endoplasmic reticulum] => 8 Ubiquitin [cytoplasm] + YAL026C_misf_G6 [cytoplasm]

3266. YAL026C_COPII_common_ERGLA_Sec12p_Sar1p_Sec23p_Sec24p_Erv29p COPII formation
   YAL026C_COP_coated [endoplasmic reticulum] => YAL026C_COP_coated [cytoplasm]

3267. YAL026C_COPII_common_ERGLA_Ypt1p_Uso1p_bug1p_Bet3p_Bet5p_Trs20p_Trs23p_Trs31p_Trs33p COPII fusion
   H2O [cytoplasm] + GTP [cytoplasm] + YAL026C_COP_coated [cytoplasm] => H+ [cytoplasm] + phosphate [cytoplasm] + GDP [cytoplasm] + YAL026C [Golgi]

3268. Importing YAL039C into m
   YAL039C_peptide [cytoplasm] => YAL039C_peptide [mitochondrion]

3269. export YAL039C subunit from m
   YAL039C_subunit [mitochondrion] => YAL039C_subunit [cytoplasm]

3270. Importing YAL044C into m
   YAL044C_peptide [cytoplasm] => YAL044C_peptide [mitochondrion]

3271. export YAL044C subunit from m
   YAL044C_subunit [mitochondrion] => YAL044C_subunit [cytoplasm]

3272. YAL053W Signal peptidase
   H2O [cytoplasm] + YAL053W_translocate_3 [cytoplasm] => YAL053W [endoplasmic reticulum] + YAL053W_sp [endoplasmic reticulum]

3273. YAL053W_export sp to cytosol
   YAL053W_sp [endoplasmic reticulum] => YAL053W_sp [cytoplasm]

3274. YAL053W M9 ERADM sec Sbh1p Sss1p Ssh1p Cdc48p Ubx2p Ufd1p Npl4p complex
   8 Ubiquitin_for_Transfer [cytoplasm] + YAL053W_M9_misf_G5 [endoplasmic reticulum] => 8 Ubiquitin [cytoplasm] + YAL053W_M9_misf_G6 [cytoplasm]

3275. YAL053W M9 ERAD sec Dsk2p Rad23p Png1p Uba1p complex
   YAL053W_M9_misf_G6 [cytoplasm] => 10 N-acetyl-alpha-D-glucosamine 1-phosphate [cytoplasm] + 35 D-mannose [endoplasmic reticulum] + YAL053W_misfolding [cytoplasm]

3276. YAL053W_M8_COPII_common_ERGLA_Sec12p_Sar1p_Sec23p_Sec24p_Erv29p COPII formation
   YAL053W_M8_COP_coated [endoplasmic reticulum] => YAL053W_M8_COP_coated [cytoplasm]

3277. YAL053W_M8_COPII_common_ERGLA_Ypt1p_Uso1p_bug1p_Bet3p_Bet5p_Trs20p_Trs23p_Trs31p_Trs33p COPII fusion
   H2O [cytoplasm] + GTP [cytoplasm] + YAL053W_M8_COP_coated [cytoplasm] => H+ [cytoplasm] + phosphate [cytoplasm] + GDP [cytoplasm] + YAL053W_M8 [Golgi]

3278. YAL053W M8 GNG G4 mature GLER COPI formation Arf1p Gea1p Gea2p Rer1p Erd2p Cop1p Sec26p Sec27p Sec21p Ret2p Sec28p Ret3p
   2 H2O [cytoplasm] + 2 GTP [cytoplasm] + YAL053W_M8_GNG_G4_mature [Golgi] => 2 H+ [cytoplasm] + 2 phosphate [cytoplasm] + 2 GDP [cytoplasm] + YAL053W_M8_GNG_G4_mature_COPI_G1 [cytoplasm]

3279. YAL053W M8 GNG G4 mature GLER COPI uncoating and fission Rer1p Ret2p Cop1p Sec27p Sec21p Bet1p
   YAL053W_M8_GNG_G4_mature_COPI_G1 [cytoplasm] => YAL053W_mature [endoplasmic reticulum]

3280. YAL053W_M8_GNG_G4_mature_GLER3_final demand
   YAL053W_mature [endoplasmic reticulum] => YAL053W_folding [endoplasmic reticulum membrane]

3281. r_4695_2_complex_formation
   YAL053W_folding [endoplasmic reticulum membrane] => r_4695_2_complex [cytoplasm]

3282. Importing YAL062W into n
   YAL062W_peptide [cytoplasm] => YAL062W_peptide [nucleus]

3283. export YAL062W subunit from n
   YAL062W_subunit [nucleus] => YAL062W_subunit [cytoplasm]

3284. Importing YAR015W into n
   YAR015W_peptide [cytoplasm] => YAR015W_peptide [nucleus]

3285. export YAR015W subunit from n
   YAR015W_subunit [nucleus] => YAR015W_subunit [cytoplasm]

3286. Importing YAR035W into m
   YAR035W_peptide [cytoplasm] => YAR035W_peptide [mitochondrion]

3287. export YAR035W subunit from m
   YAR035W_subunit [mitochondrion] => YAR035W_subunit [cytoplasm]

3288. YAR071W Signal peptidase
   H2O [cytoplasm] + YAR071W_translocate_3 [cytoplasm] => YAR071W [endoplasmic reticulum] + YAR071W_sp [endoplasmic reticulum]

3289. YAR071W_export sp to cytosol
   YAR071W_sp [endoplasmic reticulum] => YAR071W_sp [cytoplasm]

3290. YAR071W_M9_Survaliancecplx formation of misfoled protein_Yos9p_Hrd1p_Hrd3p
   8 Ubiquitin_for_Transfer [cytoplasm] + YAR071W_M9_misf_G5 [endoplasmic reticulum] => 8 Ubiquitin [cytoplasm] + YAR071W_M9_misf_G6 [cytoplasm]

3291. YAR071W M9 ERAD sec Dsk2p Rad23p Png1p Uba1p complex
   YAR071W_M9_misf_G6 [cytoplasm] => 20 N-acetyl-alpha-D-glucosamine 1-phosphate [cytoplasm] + 70 D-mannose [endoplasmic reticulum] + YAR071W_misfolding [cytoplasm]

3292. YAR071W_M8_COPII_common_ERGLA_Sec12p_Sar1p_Sec23p_Sec24p_Erv29p COPII formation
   YAR071W_M8_COP_coated [endoplasmic reticulum] => YAR071W_M8_COP_coated [cytoplasm]

3293. YAR071W_M8_COPII_common_ERGLA_Ypt1p_Uso1p_bug1p_Bet3p_Bet5p_Trs20p_Trs23p_Trs31p_Trs33p COPII fusion
   H2O [cytoplasm] + GTP [cytoplasm] + YAR071W_M8_COP_coated [cytoplasm] => H+ [cytoplasm] + phosphate [cytoplasm] + GDP [cytoplasm] + YAR071W_M8 [Golgi]

3294. YAR071W M8 GNG G4 mature LDSV Arf1p Sec3p Sec5p Sec6p Sec8p Sec10p Sec15p Exo70p Exo84p Sec4p Chc1p Clc1p
   H2O [cytoplasm] + GTP [cytoplasm] + YAR071W_M8_GNG_G4_mature [Golgi] => H+ [cytoplasm] + phosphate [cytoplasm] + GDP [cytoplasm] + YAR071W_folding [cell envelope]

3295. r_0116_2_complex_formation
   YAR071W_folding [cell envelope] => r_0116_2_complex [cytoplasm]

3296. YBL011W_Post_translation_PSTA_sec_BIP_NEFS_complex
   19 H2O [cytoplasm] + 19 ATP [cytoplasm] + YBL011W_translocate_3 [cytoplasm] => 19 H+ [cytoplasm] + 19 phosphate [cytoplasm] + 19 ADP [cytoplasm] + YBL011W [endoplasmic reticulum]

3297. YBL011W_ERADM_sec_Sbh1p_Sss1p_Ssh1p_Cdc48p_Ubx2p_Ufd1p_Npl4p_complex
   8 Ubiquitin_for_Transfer [cytoplasm] + YBL011W_misf_G5 [endoplasmic reticulum] => 8 Ubiquitin [cytoplasm] + YBL011W_misf_G6 [cytoplasm]

3298. YBL011W_COPII_common_ERGLA_Sec12p_Sar1p_Sec23p_Sec24p_Erv29p COPII formation
   YBL011W_COP_coated [endoplasmic reticulum] => YBL011W_COP_coated [cytoplasm]

3299. YBL011W_COPII_common_ERGLA_Ypt1p_Uso1p_bug1p_Bet3p_Bet5p_Trs20p_Trs23p_Trs31p_Trs33p COPII fusion
   H2O [cytoplasm] + GTP [cytoplasm] + YBL011W_COP_coated [cytoplasm] => H+ [cytoplasm] + phosphate [cytoplasm] + GDP [cytoplasm] + YBL011W [Golgi]

3300. YBL011W mature GLER COPI formation Arf1p Gea1p Gea2p Rer1p Erd2p Cop1p Sec26p Sec27p Sec21p Ret2p Sec28p Ret3p
   2 H2O [cytoplasm] + 2 GTP [cytoplasm] + YBL011W_mature [Golgi] => 2 H+ [cytoplasm] + 2 phosphate [cytoplasm] + 2 GDP [cytoplasm] + YBL011W_mature_COPI_G1 [cytoplasm]

3301. YBL011W mature GLER COPI uncoating and fission Rer1p Ret2p Cop1p Sec27p Sec21p Bet1p
   YBL011W_mature_COPI_G1 [cytoplasm] => YBL011W_mature [endoplasmic reticulum]

3302. YBL011W_mature_GLER3_final demand
   YBL011W_mature [endoplasmic reticulum] => YBL011W_folding [endoplasmic reticulum membrane]

3303. r_2308_1_complex_formation
   YBL011W_folding [endoplasmic reticulum membrane] => r_2308_1_complex [cytoplasm]

3304. r_2309_1_complex_formation
   YBL011W_folding [endoplasmic reticulum membrane] => r_2309_1_complex [cytoplasm]

3305. r_2312_1_complex_formation
   YBL011W_folding [endoplasmic reticulum membrane] => r_2312_1_complex [cytoplasm]

3306. r_2313_1_complex_formation
   YBL011W_folding [endoplasmic reticulum membrane] => r_2313_1_complex [cytoplasm]

3307. Importing YBL013W into m
   YBL013W_peptide [cytoplasm] => YBL013W_peptide [mitochondrion]

3308. export YBL013W subunit from m
   YBL013W_subunit [mitochondrion] => YBL013W_subunit [cytoplasm]

3309. YBL020W Signal peptidase
   H2O [cytoplasm] + YBL020W_translocate_3 [cytoplasm] => YBL020W [endoplasmic reticulum] + YBL020W_sp [endoplasmic reticulum]

3310. YBL020W_export sp to cytosol
   YBL020W_sp [endoplasmic reticulum] => YBL020W_sp [cytoplasm]

3311. YBL020W_ERADM_sec_Sbh1p_Sss1p_Ssh1p_Cdc48p_Ubx2p_Ufd1p_Npl4p_complex
   8 Ubiquitin_for_Transfer [cytoplasm] + YBL020W_misf_G5 [endoplasmic reticulum] => 8 Ubiquitin [cytoplasm] + YBL020W_misf_G6 [cytoplasm]

3312. YBL020W_COPII_common_ERGLA_Sec12p_Sar1p_Sec23p_Sec24p_Erv29p COPII formation
   YBL020W_COP_coated [endoplasmic reticulum] => YBL020W_COP_coated [cytoplasm]

3313. YBL020W_COPII_common_ERGLA_Ypt1p_Uso1p_bug1p_Bet3p_Bet5p_Trs20p_Trs23p_Trs31p_Trs33p COPII fusion
   H2O [cytoplasm] + GTP [cytoplasm] + YBL020W_COP_coated [cytoplasm] => H+ [cytoplasm] + phosphate [cytoplasm] + GDP [cytoplasm] + YBL020W [Golgi]

3314. YBL020W mature GLER COPI formation Arf1p Gea1p Gea2p Rer1p Erd2p Cop1p Sec26p Sec27p Sec21p Ret2p Sec28p Ret3p
   2 H2O [cytoplasm] + 2 GTP [cytoplasm] + YBL020W_mature [Golgi] => 2 H+ [cytoplasm] + 2 phosphate [cytoplasm] + 2 GDP [cytoplasm] + YBL020W_mature_COPI_G1 [cytoplasm]

3315. YBL020W mature GLER COPI uncoating and fission Rer1p Ret2p Cop1p Sec27p Sec21p Bet1p
   YBL020W_mature_COPI_G1 [cytoplasm] => YBL020W_mature [endoplasmic reticulum]

3316. YBL020W_mature_GLER3_final demand
   YBL020W_mature [endoplasmic reticulum] => YBL020W_folding [endoplasmic reticulum membrane]

3317. r_4680_fwd_complex_formation
   YBL020W_folding [endoplasmic reticulum membrane] => r_4680_fwd_complex [cytoplasm]

3318. r_4680_rvs_complex_formation
   YBL020W_folding [endoplasmic reticulum membrane] => r_4680_rvs_complex [cytoplasm]

3319. r_4681_complex_formation
   YBL020W_folding [endoplasmic reticulum membrane] => r_4681_complex [cytoplasm]

3320. Importing YBL030C into m
   YBL030C_peptide [cytoplasm] => YBL030C_peptide [mitochondrion]

3321. export YBL030C subunit from m
   YBL030C_subunit [mitochondrion] => YBL030C_subunit [cytoplasm]

3322. Importing YBL033C into n
   YBL033C_peptide [cytoplasm] => YBL033C_peptide [nucleus]

3323. export YBL033C subunit from n
   YBL033C_subunit [nucleus] => YBL033C_subunit [cytoplasm]

3324. Importing YBL039C into v
   YBL039C_peptide [cytoplasm] => YBL039C_peptide [vacuole]

3325. export YBL039C subunit from v
   YBL039C_subunit [vacuole] => YBL039C_subunit [cytoplasm]

3326. YBL042C_Post_translation_PSTA_sec_BIP_NEFS_complex
   16 H2O [cytoplasm] + 16 ATP [cytoplasm] + YBL042C_translocate_3 [cytoplasm] => 16 H+ [cytoplasm] + 16 phosphate [cytoplasm] + 16 ADP [cytoplasm] + YBL042C [endoplasmic reticulum]

3327. YBL042C_Survaliancecplx formation of misfoled protein_Yos9p_Hrd1p_Hrd3p
   8 Ubiquitin_for_Transfer [cytoplasm] + YBL042C_misf_G5 [endoplasmic reticulum] => 8 Ubiquitin [cytoplasm] + YBL042C_misf_G6 [cytoplasm]

3328. YBL042C_COPII_common_ERGLA_Sec12p_Sar1p_Sec23p_Sec24p_Erv29p COPII formation
   YBL042C_COP_coated [endoplasmic reticulum] => YBL042C_COP_coated [cytoplasm]

3329. YBL042C_COPII_common_ERGLA_Ypt1p_Uso1p_bug1p_Bet3p_Bet5p_Trs20p_Trs23p_Trs31p_Trs33p COPII fusion
   H2O [cytoplasm] + GTP [cytoplasm] + YBL042C_COP_coated [cytoplasm] => H+ [cytoplasm] + phosphate [cytoplasm] + GDP [cytoplasm] + YBL042C [Golgi]

3330. YBL042C mature LDSV Arf1p Sec3p Sec5p Sec6p Sec8p Sec10p Sec15p Exo70p Exo84p Sec4p Chc1p Clc1p
   H2O [cytoplasm] + GTP [cytoplasm] + YBL042C_mature [Golgi] => H+ [cytoplasm] + phosphate [cytoplasm] + GDP [cytoplasm] + YBL042C_folding [cell envelope]

3331. r_1274_complex_formation
   YBL042C_folding [cell envelope] => r_1274_complex [cytoplasm]

3332. r_1735_complex_formation
   YBL042C_folding [cell envelope] => r_1735_complex [cytoplasm]

3333. Importing YBL045C into m
   YBL045C_peptide [cytoplasm] => YBL045C_peptide [mitochondrion]

3334. export YBL045C subunit from m
   YBL045C_subunit [mitochondrion] => YBL045C_subunit [cytoplasm]

3335. Importing YBL064C into m
   YBL064C_peptide [cytoplasm] => YBL064C_peptide [mitochondrion]

3336. export YBL064C subunit from m
   YBL064C_subunit [mitochondrion] => YBL064C_subunit [cytoplasm]

3337. Importing YBL080C into m
   YBL080C_peptide [cytoplasm] => YBL080C_peptide [mitochondrion]

3338. export YBL080C subunit from m
   YBL080C_subunit [mitochondrion] => YBL080C_subunit [cytoplasm]

3339. YBL082C_Post_translation_PSTA_sec_BIP_NEFS_complex
   11 H2O [cytoplasm] + 11 ATP [cytoplasm] + YBL082C_translocate_3 [cytoplasm] => 11 H+ [cytoplasm] + 11 phosphate [cytoplasm] + 11 ADP [cytoplasm] + YBL082C [endoplasmic reticulum]

3340. YBL082C_ERADM_sec_Sbh1p_Sss1p_Ssh1p_Cdc48p_Ubx2p_Ufd1p_Npl4p_complex
   8 Ubiquitin_for_Transfer [cytoplasm] + YBL082C_misf_G5 [endoplasmic reticulum] => 8 Ubiquitin [cytoplasm] + YBL082C_misf_G6 [cytoplasm]

3341. YBL082C_COPII_common_ERGLA_Sec12p_Sar1p_Sec23p_Sec24p_Erv29p COPII formation
   YBL082C_COP_coated [endoplasmic reticulum] => YBL082C_COP_coated [cytoplasm]

3342. YBL082C_COPII_common_ERGLA_Ypt1p_Uso1p_bug1p_Bet3p_Bet5p_Trs20p_Trs23p_Trs31p_Trs33p COPII fusion
   H2O [cytoplasm] + GTP [cytoplasm] + YBL082C_COP_coated [cytoplasm] => H+ [cytoplasm] + phosphate [cytoplasm] + GDP [cytoplasm] + YBL082C [Golgi]

3343. YBL082C mature GLER COPI formation Arf1p Gea1p Gea2p Rer1p Erd2p Cop1p Sec26p Sec27p Sec21p Ret2p Sec28p Ret3p
   2 H2O [cytoplasm] + 2 GTP [cytoplasm] + YBL082C_mature [Golgi] => 2 H+ [cytoplasm] + 2 phosphate [cytoplasm] + 2 GDP [cytoplasm] + YBL082C_mature_COPI_G1 [cytoplasm]

3344. YBL082C mature GLER COPI uncoating and fission Rer1p Ret2p Cop1p Sec27p Sec21p Bet1p
   YBL082C_mature_COPI_G1 [cytoplasm] => YBL082C_mature [endoplasmic reticulum]

3345. YBL082C_mature_GLER3_final demand
   YBL082C_mature [endoplasmic reticulum] => YBL082C_folding [endoplasmic reticulum membrane]

3346. r_4682_fwd_complex_formation
   YBL082C_folding [endoplasmic reticulum membrane] => r_4682_fwd_complex [cytoplasm]

3347. r_4682_rvs_complex_formation
   YBL082C_folding [endoplasmic reticulum membrane] => r_4682_rvs_complex [cytoplasm]

3348. YBL091C_Post_translation_PSTA_sec_BIP_NEFS_complex
   11 H2O [cytoplasm] + 11 ATP [cytoplasm] + YBL091C_translocate_3 [cytoplasm] => 11 H+ [cytoplasm] + 11 phosphate [cytoplasm] + 11 ADP [cytoplasm] + YBL091C [endoplasmic reticulum]

3349. YBL091C_Survaliancecplx formation of misfoled protein_Yos9p_Hrd1p_Hrd3p
   8 Ubiquitin_for_Transfer [cytoplasm] + YBL091C_misf_G5 [endoplasmic reticulum] => 8 Ubiquitin [cytoplasm] + YBL091C_misf_G6 [cytoplasm]

3350. YBL091C_COPII_common_ERGLA_Sec12p_Sar1p_Sec23p_Sec24p_Erv29p COPII formation
   YBL091C_COP_coated [endoplasmic reticulum] => YBL091C_COP_coated [cytoplasm]

3351. YBL091C_COPII_common_ERGLA_Ypt1p_Uso1p_bug1p_Bet3p_Bet5p_Trs20p_Trs23p_Trs31p_Trs33p COPII fusion
   H2O [cytoplasm] + GTP [cytoplasm] + YBL091C_COP_coated [cytoplasm] => H+ [cytoplasm] + phosphate [cytoplasm] + GDP [cytoplasm] + YBL091C [Golgi]

3352. YBL091C mature CPYI Gga1p Gga2p Arf1p Apl4p Apl2p Apm1p Aps1p Chc1p Clc1p Pep12p Vps45p Vps5p Swa2p
   4 H2O [cytoplasm] + 4 GTP [cytoplasm] + YBL091C_mature [Golgi] => 4 H+ [cytoplasm] + 4 phosphate [cytoplasm] + 4 GDP [cytoplasm] + YBL091C_mature_CPY_G1 [vacuole]

3353. YBL091C mature CPYII Vps4p Vps27p Apl6p Aps3p Apm3p Apl5p Vam3p
   H2O [cytoplasm] + ATP [cytoplasm] + YBL091C_mature_CPY_G1 [vacuole] => H+ [cytoplasm] + phosphate [cytoplasm] + ADP [cytoplasm] + YBL091C_folding [vacuole]

3354. r_4156_1_fwd_complex_formation
   YBL091C_folding [vacuole] => r_4156_1_fwd_complex [cytoplasm]

3355. r_4156_1_rvs_complex_formation
   YBL091C_folding [vacuole] => r_4156_1_rvs_complex [cytoplasm]

3356. Importing YBL098W into m
   YBL098W_peptide [cytoplasm] => YBL098W_peptide [mitochondrion]

3357. export YBL098W subunit from m
   YBL098W_subunit [mitochondrion] => YBL098W_subunit [cytoplasm]

3358. Importing YBL099W into m
   YBL099W_peptide [cytoplasm] => YBL099W_peptide [mitochondrion]

3359. export YBL099W subunit from m
   YBL099W_subunit [mitochondrion] => YBL099W_subunit [cytoplasm]

3360. YBR002C_Post_translation_PSTA_sec_BIP_NEFS_complex
   7 H2O [cytoplasm] + 7 ATP [cytoplasm] + YBR002C_translocate_3 [cytoplasm] => 7 H+ [cytoplasm] + 7 phosphate [cytoplasm] + 7 ADP [cytoplasm] + YBR002C [endoplasmic reticulum]

3361. YBR002C_Survaliancecplx formation of misfoled protein_Yos9p_Hrd1p_Hrd3p
   8 Ubiquitin_for_Transfer [cytoplasm] + YBR002C_misf_G5 [endoplasmic reticulum] => 8 Ubiquitin [cytoplasm] + YBR002C_misf_G6 [cytoplasm]

3362. YBR002C_COPII_common_ERGLA_Sec12p_Sar1p_Sec23p_Sec24p_Erv29p COPII formation
   YBR002C_COP_coated [endoplasmic reticulum] => YBR002C_COP_coated [cytoplasm]

3363. YBR002C_COPII_common_ERGLA_Ypt1p_Uso1p_bug1p_Bet3p_Bet5p_Trs20p_Trs23p_Trs31p_Trs33p COPII fusion
   H2O [cytoplasm] + GTP [cytoplasm] + YBR002C_COP_coated [cytoplasm] => H+ [cytoplasm] + phosphate [cytoplasm] + GDP [cytoplasm] + YBR002C [Golgi]

3364. YBR002C mature GLER COPI formation Arf1p Gea1p Gea2p Rer1p Erd2p Cop1p Sec26p Sec27p Sec21p Ret2p Sec28p Ret3p
   2 H2O [cytoplasm] + 2 GTP [cytoplasm] + YBR002C_mature [Golgi] => 2 H+ [cytoplasm] + 2 phosphate [cytoplasm] + 2 GDP [cytoplasm] + YBR002C_mature_COPI_G1 [cytoplasm]

3365. YBR002C mature GLER COPI uncoating and fission Rer1p Ret2p Cop1p Sec27p Sec21p Bet1p
   YBR002C_mature_COPI_G1 [cytoplasm] => YBR002C_mature [endoplasmic reticulum]

3366. YBR002C_mature_GLER3_final demand
   YBR002C_mature [endoplasmic reticulum] => YBR002C_folding [endoplasmic reticulum membrane]

3367. r_0281_1_complex_formation
   YBR002C_folding [endoplasmic reticulum membrane] => r_0281_1_complex [cytoplasm]

3368. r_0282_1_complex_formation
   YBR002C_folding [endoplasmic reticulum membrane] => r_0282_1_complex [cytoplasm]

3369. r_0283_1_complex_formation
   YBR002C_folding [endoplasmic reticulum membrane] => r_0283_1_complex [cytoplasm]

3370. r_0284_1_complex_formation
   YBR002C_folding [endoplasmic reticulum membrane] => r_0284_1_complex [cytoplasm]

3371. r_0285_1_complex_formation
   YBR002C_folding [endoplasmic reticulum membrane] => r_0285_1_complex [cytoplasm]

3372. r_0286_1_complex_formation
   YBR002C_folding [endoplasmic reticulum membrane] => r_0286_1_complex [cytoplasm]

3373. r_0287_1_complex_formation
   YBR002C_folding [endoplasmic reticulum membrane] => r_0287_1_complex [cytoplasm]

3374. r_0288_1_complex_formation
   YBR002C_folding [endoplasmic reticulum membrane] => r_0288_1_complex [cytoplasm]

3375. r_0289_1_complex_formation
   YBR002C_folding [endoplasmic reticulum membrane] => r_0289_1_complex [cytoplasm]

3376. r_0290_1_complex_formation
   YBR002C_folding [endoplasmic reticulum membrane] => r_0290_1_complex [cytoplasm]

3377. r_0291_1_complex_formation
   YBR002C_folding [endoplasmic reticulum membrane] => r_0291_1_complex [cytoplasm]

3378. r_0292_1_complex_formation
   YBR002C_folding [endoplasmic reticulum membrane] => r_0292_1_complex [cytoplasm]

3379. r_0293_1_complex_formation
   YBR002C_folding [endoplasmic reticulum membrane] => r_0293_1_complex [cytoplasm]

3380. r_0294_1_fwd_complex_formation
   YBR002C_folding [endoplasmic reticulum membrane] => r_0294_1_fwd_complex [cytoplasm]

3381. r_0294_1_rvs_complex_formation
   YBR002C_folding [endoplasmic reticulum membrane] => r_0294_1_rvs_complex [cytoplasm]

3382. r_0295_1_fwd_complex_formation
   YBR002C_folding [endoplasmic reticulum membrane] => r_0295_1_fwd_complex [cytoplasm]

3383. r_0295_1_rvs_complex_formation
   YBR002C_folding [endoplasmic reticulum membrane] => r_0295_1_rvs_complex [cytoplasm]

3384. r_0296_1_complex_formation
   YBR002C_folding [endoplasmic reticulum membrane] => r_0296_1_complex [cytoplasm]

3385. r_0297_1_complex_formation
   YBR002C_folding [endoplasmic reticulum membrane] => r_0297_1_complex [cytoplasm]

3386. r_0298_1_complex_formation
   YBR002C_folding [endoplasmic reticulum membrane] => r_0298_1_complex [cytoplasm]

3387. r_0299_1_complex_formation
   YBR002C_folding [endoplasmic reticulum membrane] => r_0299_1_complex [cytoplasm]

3388. r_4669_2_complex_formation
   YBR002C_folding [endoplasmic reticulum membrane] => r_4669_2_complex [cytoplasm]

3389. Importing YBR003W into m
   YBR003W_peptide [cytoplasm] => YBR003W_peptide [mitochondrion]

3390. export YBR003W subunit from m
   YBR003W_subunit [mitochondrion] => YBR003W_subunit [cytoplasm]

3391. YBR004C Signal peptidase
   H2O [cytoplasm] + YBR004C_translocate_3 [cytoplasm] => YBR004C [endoplasmic reticulum] + YBR004C_sp [endoplasmic reticulum]

3392. YBR004C_export sp to cytosol
   YBR004C_sp [endoplasmic reticulum] => YBR004C_sp [cytoplasm]

3393. YBR004C_GPI_removes the acyl chain from the inositol_Bst1p
   YBR004C_GPI_G1 [endoplasmic reticulum] => palmitate [endoplasmic reticulum membrane] + YBR004C_GPI_G2 [endoplasmic reticulum]

3394. YBR004C GPI G6 M9 ERADM sec Sbh1p Sss1p Ssh1p Cdc48p Ubx2p Ufd1p Npl4p complex
   8 Ubiquitin_for_Transfer [cytoplasm] + YBR004C_GPI_G6_M9_misf_G5 [endoplasmic reticulum] => 8 Ubiquitin [cytoplasm] + YBR004C_GPI_G6_M9_misf_G6 [cytoplasm]

3395. YBR004C GPI G6 M9 ERAD sec Dsk2p Rad23p Png1p Uba1p complex
   YBR004C_GPI_G6_M9_misf_G6 [cytoplasm] => 4 N-acetyl-alpha-D-glucosamine 1-phosphate [cytoplasm] + 14 D-mannose [endoplasmic reticulum] + YBR004C_misfolding [cytoplasm]

3396. YBR004C_GPI_G6_M8_COPII_GPI_ERGLB_Sec13p_Sec31p_Sec16p_Sed4p_Sec5p_Sec17p COPII formation
   YBR004C_GPI_G6_M8_GPI_G1_COP [endoplasmic reticulum] => YBR004C_GPI_G6_M8_GPI_G2_COP [cytoplasm]

3397. YBR004C_GPI_G6_M8_COPII_GPI_ERGLB_Ypt1p_Uso1p_bug1p_Bet3p_Bet5p_Trs20p_Trs23p_Trs31p_Trs33p COPII fusion
   H2O [cytoplasm] + GTP [cytoplasm] + YBR004C_GPI_G6_M8_GPI_G2_COP [cytoplasm] => H+ [cytoplasm] + phosphate [cytoplasm] + GDP [cytoplasm] + YBR004C_GPI_G6_M8 [Golgi]

3398. YBR004C GPI G6 M8 GNG G4 mature GLER COPI formation Arf1p Gea1p Gea2p Rer1p Erd2p Cop1p Sec26p Sec27p Sec21p Ret2p Sec28p Ret3p
   2 H2O [cytoplasm] + 2 GTP [cytoplasm] + YBR004C_GPI_G6_M8_GNG_G4_mature [Golgi] => 2 H+ [cytoplasm] + 2 phosphate [cytoplasm] + 2 GDP [cytoplasm] + YBR004C_GPI_G6_M8_GNG_G4_mature_COPI_G1 [cytoplasm]

3399. YBR004C GPI G6 M8 GNG G4 mature GLER COPI uncoating and fission Rer1p Ret2p Cop1p Sec27p Sec21p Bet1p
   YBR004C_GPI_G6_M8_GNG_G4_mature_COPI_G1 [cytoplasm] => YBR004C_mature [endoplasmic reticulum]

3400. YBR004C_GPI_G6_M8_GNG_G4_mature_GLER3_final demand
   YBR004C_mature [endoplasmic reticulum] => YBR004C_folding [endoplasmic reticulum membrane]

3401. r_0521_fwd_complex_formation
   YBR004C_folding [endoplasmic reticulum membrane] => r_0521_fwd_complex [cytoplasm]

3402. r_0521_rvs_complex_formation
   YBR004C_folding [endoplasmic reticulum membrane] => r_0521_rvs_complex [cytoplasm]

3403. r_4706_complex_formation
   YBR004C_folding [endoplasmic reticulum membrane] => r_4706_complex [cytoplasm]

3404. YBR021W_Post_translation_PSTA_sec_BIP_NEFS_complex
   16 H2O [cytoplasm] + 16 ATP [cytoplasm] + YBR021W_translocate_3 [cytoplasm] => 16 H+ [cytoplasm] + 16 phosphate [cytoplasm] + 16 ADP [cytoplasm] + YBR021W [endoplasmic reticulum]

3405. YBR021W_Survaliancecplx formation of misfoled protein_Yos9p_Hrd1p_Hrd3p
   8 Ubiquitin_for_Transfer [cytoplasm] + YBR021W_misf_G5 [endoplasmic reticulum] => 8 Ubiquitin [cytoplasm] + YBR021W_misf_G6 [cytoplasm]

3406. YBR021W_COPII_common_ERGLA_Sec12p_Sar1p_Sec23p_Sec24p_Erv29p COPII formation
   YBR021W_COP_coated [endoplasmic reticulum] => YBR021W_COP_coated [cytoplasm]

3407. YBR021W_COPII_common_ERGLA_Ypt1p_Uso1p_bug1p_Bet3p_Bet5p_Trs20p_Trs23p_Trs31p_Trs33p COPII fusion
   H2O [cytoplasm] + GTP [cytoplasm] + YBR021W_COP_coated [cytoplasm] => H+ [cytoplasm] + phosphate [cytoplasm] + GDP [cytoplasm] + YBR021W [Golgi]

3408. YBR021W mature LDSV Arf1p Sec3p Sec5p Sec6p Sec8p Sec10p Sec15p Exo70p Exo84p Sec4p Chc1p Clc1p
   H2O [cytoplasm] + GTP [cytoplasm] + YBR021W_mature [Golgi] => H+ [cytoplasm] + phosphate [cytoplasm] + GDP [cytoplasm] + YBR021W_folding [cell envelope]

3409. r_1272_complex_formation
   YBR021W_folding [cell envelope] => r_1272_complex [cytoplasm]

3410. YBR023C_Post_translation_PSTA_sec_BIP_NEFS_complex
   29 H2O [cytoplasm] + 29 ATP [cytoplasm] + YBR023C_translocate_3 [cytoplasm] => 29 H+ [cytoplasm] + 29 phosphate [cytoplasm] + 29 ADP [cytoplasm] + YBR023C [endoplasmic reticulum]

3411. YBR023C_Survaliancecplx formation of misfoled protein_Yos9p_Hrd1p_Hrd3p
   8 Ubiquitin_for_Transfer [cytoplasm] + YBR023C_misf_G5 [endoplasmic reticulum] => 8 Ubiquitin [cytoplasm] + YBR023C_misf_G6 [cytoplasm]

3412. YBR023C_COPII_common_ERGLA_Sec12p_Sar1p_Sec23p_Sec24p_Erv29p COPII formation
   YBR023C_COP_coated [endoplasmic reticulum] => YBR023C_COP_coated [cytoplasm]

3413. YBR023C_COPII_common_ERGLA_Ypt1p_Uso1p_bug1p_Bet3p_Bet5p_Trs20p_Trs23p_Trs31p_Trs33p COPII fusion
   H2O [cytoplasm] + GTP [cytoplasm] + YBR023C_COP_coated [cytoplasm] => H+ [cytoplasm] + phosphate [cytoplasm] + GDP [cytoplasm] + YBR023C [Golgi]

3414. YBR023C mature LDSV Arf1p Sec3p Sec5p Sec6p Sec8p Sec10p Sec15p Exo70p Exo84p Sec4p Chc1p Clc1p
   H2O [cytoplasm] + GTP [cytoplasm] + YBR023C_mature [Golgi] => H+ [cytoplasm] + phosphate [cytoplasm] + GDP [cytoplasm] + YBR023C_folding [cell envelope]

3415. r_0272_1_complex_formation
   2 YBR023C_folding [cell envelope] => r_0272_1_complex [cytoplasm]

3416. Importing YBR026C into m
   YBR026C_peptide [cytoplasm] => YBR026C_peptide [mitochondrion]

3417. export YBR026C subunit from m
   YBR026C_subunit [mitochondrion] => YBR026C_subunit [cytoplasm]

3418. YBR029C_Post_translation_PSTA_sec_BIP_NEFS_complex
   11 H2O [cytoplasm] + 11 ATP [cytoplasm] + YBR029C_translocate_3 [cytoplasm] => 11 H+ [cytoplasm] + 11 phosphate [cytoplasm] + 11 ADP [cytoplasm] + YBR029C [endoplasmic reticulum]

3419. YBR029C_ERADM_sec_Sbh1p_Sss1p_Ssh1p_Cdc48p_Ubx2p_Ufd1p_Npl4p_complex
   8 Ubiquitin_for_Transfer [cytoplasm] + YBR029C_misf_G5 [endoplasmic reticulum] => 8 Ubiquitin [cytoplasm] + YBR029C_misf_G6 [cytoplasm]

3420. YBR029C_COPII_common_ERGLA_Sec12p_Sar1p_Sec23p_Sec24p_Erv29p COPII formation
   YBR029C_COP_coated [endoplasmic reticulum] => YBR029C_COP_coated [cytoplasm]

3421. YBR029C_COPII_common_ERGLA_Ypt1p_Uso1p_bug1p_Bet3p_Bet5p_Trs20p_Trs23p_Trs31p_Trs33p COPII fusion
   H2O [cytoplasm] + GTP [cytoplasm] + YBR029C_COP_coated [cytoplasm] => H+ [cytoplasm] + phosphate [cytoplasm] + GDP [cytoplasm] + YBR029C [Golgi]

3422. YBR029C mature GLER COPI formation Arf1p Gea1p Gea2p Rer1p Erd2p Cop1p Sec26p Sec27p Sec21p Ret2p Sec28p Ret3p
   2 H2O [cytoplasm] + 2 GTP [cytoplasm] + YBR029C_mature [Golgi] => 2 H+ [cytoplasm] + 2 phosphate [cytoplasm] + 2 GDP [cytoplasm] + YBR029C_mature_COPI_G1 [cytoplasm]

3423. YBR029C mature GLER COPI uncoating and fission Rer1p Ret2p Cop1p Sec27p Sec21p Bet1p
   YBR029C_mature_COPI_G1 [cytoplasm] => YBR029C_mature [endoplasmic reticulum]

3424. Importing YBR034C into n
   YBR034C_peptide [cytoplasm] => YBR034C_peptide [nucleus]

3425. export YBR034C subunit from n
   YBR034C_subunit [nucleus] => YBR034C_subunit [cytoplasm]

3426. Importing YBR035C into m
   YBR035C_peptide [cytoplasm] => YBR035C_peptide [mitochondrion]

3427. export YBR035C subunit from m
   YBR035C_subunit [mitochondrion] => YBR035C_subunit [cytoplasm]

3428. YBR036C Signal peptidase
   H2O [cytoplasm] + YBR036C_translocate_3 [cytoplasm] => YBR036C [endoplasmic reticulum] + YBR036C_sp [endoplasmic reticulum]

3429. YBR036C_export sp to cytosol
   YBR036C_sp [endoplasmic reticulum] => YBR036C_sp [cytoplasm]

3430. YBR036C M9 ERADM sec Sbh1p Sss1p Ssh1p Cdc48p Ubx2p Ufd1p Npl4p complex
   8 Ubiquitin_for_Transfer [cytoplasm] + YBR036C_M9_misf_G5 [endoplasmic reticulum] => 8 Ubiquitin [cytoplasm] + YBR036C_M9_misf_G6 [cytoplasm]

3431. YBR036C M9 ERAD sec Dsk2p Rad23p Png1p Uba1p complex
   YBR036C_M9_misf_G6 [cytoplasm] => 4 N-acetyl-alpha-D-glucosamine 1-phosphate [cytoplasm] + 14 D-mannose [endoplasmic reticulum] + YBR036C_misfolding [cytoplasm]

3432. YBR036C_M8_COPII_common_ERGLA_Sec12p_Sar1p_Sec23p_Sec24p_Erv29p COPII formation
   YBR036C_M8_COP_coated [endoplasmic reticulum] => YBR036C_M8_COP_coated [cytoplasm]

3433. YBR036C_M8_COPII_common_ERGLA_Ypt1p_Uso1p_bug1p_Bet3p_Bet5p_Trs20p_Trs23p_Trs31p_Trs33p COPII fusion
   H2O [cytoplasm] + GTP [cytoplasm] + YBR036C_M8_COP_coated [cytoplasm] => H+ [cytoplasm] + phosphate [cytoplasm] + GDP [cytoplasm] + YBR036C_M8 [Golgi]

3434. YBR036C M8 GNG G4 mature GLER COPI formation Arf1p Gea1p Gea2p Rer1p Erd2p Cop1p Sec26p Sec27p Sec21p Ret2p Sec28p Ret3p
   2 H2O [cytoplasm] + 2 GTP [cytoplasm] + YBR036C_M8_GNG_G4_mature [Golgi] => 2 H+ [cytoplasm] + 2 phosphate [cytoplasm] + 2 GDP [cytoplasm] + YBR036C_M8_GNG_G4_mature_COPI_G1 [cytoplasm]

3435. YBR036C M8 GNG G4 mature GLER COPI uncoating and fission Rer1p Ret2p Cop1p Sec27p Sec21p Bet1p
   YBR036C_M8_GNG_G4_mature_COPI_G1 [cytoplasm] => YBR036C_mature [endoplasmic reticulum]

3436. YBR036C_M8_GNG_G4_mature_GLER3_final demand
   YBR036C_mature [endoplasmic reticulum] => YBR036C_folding [endoplasmic reticulum membrane]

3437. r_0747_1_complex_formation
   YBR036C_folding [endoplasmic reticulum membrane] + YBR161W_folding [vacuolar membrane] => r_0747_1_complex [cytoplasm]

3438. r_0747_2_complex_formation
   YBR036C_folding [endoplasmic reticulum membrane] + YPL057C_folding [Golgi membrane] => r_0747_2_complex [cytoplasm]

3439. r_0748_1_complex_formation
   YBR036C_folding [endoplasmic reticulum membrane] + YBR161W_folding [vacuolar membrane] => r_0748_1_complex [cytoplasm]

3440. r_0748_2_complex_formation
   YBR036C_folding [endoplasmic reticulum membrane] + YPL057C_folding [Golgi membrane] => r_0748_2_complex [cytoplasm]